One subsystem of 626932.184 (emmamglass/ProbioticsAndWomensHealth), a genome-scale metabolic model of Alistipes indistinctus: 3 reactions and 1 gene.
The model file names no subsystems; reactions are grouped by the subsystem or pathway that their identifiers have in BiGG, VMH, KEGG or MetaCyc, so a group may be only a fragment of its pathway.

reaction | equation | compartment | EC | gene rule | PMID
(-)-Limonene,NADPH:oxygen oxidoreductase (6-hydroxylating) | Limonene + NADPH + O2 + H+ -> (-)-trans-Carveol + H2O + NADP | cytosol | 1.14.13.48 | ag:AAC25032 | -
Carveol Dehydrogenase | NADP + (-)-trans-Carveol <-> Carvol + NADPH + H+ | cytosol | 1.1.1.243 | ag:AAC25032 | -
(-)-Limonene,NADPH:oxygen oxidoreductase (7-hydroxylating) | NADPH + O2 + H+ + Limonene -> Perillyl alcohol + H2O + NADP | cytosol | 1.14.13.49 | ag:AAC25032 | -

Subsystem: Monoterpenoid biosynthesis